Path2Models BMID000000140367: Fatty acid degradation
Organism: Cellulomonas fimi (strain ATCC 484 / DSM 20113 / JCM 1341 / NBRC 15513 / NCIMB 8980 / NCTC 7547)
15 reactions and 19 genes.
The model assigns no subsystems; reactions are grouped by the KEGG pathway of their KEGG reaction, so a group may be only a fragment of its pathway. Arrows are two-way because the pipeline did not curate directions.

1. butanoyl-CoA:acetyl-CoA C-butanoyltransferase (MNXR343_i), EC 2.3.1.155, 2.3.1.16, 2.3.1.9
   CoA + 3-oxohexanoyl-CoA <=> acetyl-CoA(4-) + butanoyl-CoA  (intracellular)
   Genes: Celf_2566 or Celf_2629 or Celf_3001 or Celf_3194
   KEGG R01177

2. Acetyl-CoA:acetyl-CoA C-acetyltransferase (MNXR341_i), EC 2.3.1.16, 2.3.1.9
   CoA + acetoacetyl-CoA(4-) <=> 2 acetyl-CoA(4-)  (intracellular)
   Genes: Celf_2566 or Celf_2629 or Celf_3001 or Celf_3194
   KEGG R00238

3. Butanoyl-CoA:oxygen 2-oxidoreductase (MNXR54960_i), EC 1.3.3.6, 1.3.8.1, 1.3.8.7, 1.3.99.-, 1.3.99.2, 1.3.99.3
   H(+) + crotonoyl-CoA(4-) + FADH2 <=> H(+) + butanoyl-CoA + FAD  (intracellular)
   Genes: Celf_3192
   KEGG R01175

4. Glutaryl-CoA:(acceptor) 2,3-oxidoreductase (decarboxylating) (MNXR55598_i), EC 1.3.8.6, 1.3.99.7
   H(+) + CO(2) + crotonoyl-CoA(4-) + FADH2 <=> 2 H(+) + glutaryl-CoA(5-) + FAD  (intracellular)
   Genes: Celf_2630
   KEGG R02487

5. Palmitate:CoA ligase (AMP-forming) (MNXR2003_i), EC 6.2.1.12, 6.2.1.3
   diphosphate(3-) + AMP + palmitoyl-CoA <=> palmitate + CoA + ATP  (intracellular)
   Genes: Celf_1439 or Celf_2175 or Celf_2635 or Celf_2960
   KEGG R01280

6. Hexanoyl-CoA:(acceptor) 2,3-oxidoreductase (MNXR54961_i), EC 1.3.3.6, 1.3.8.1, 1.3.8.7, 1.3.8.8, 1.3.99.-, 1.3.99.13, 1.3.99.2, 1.3.99.3
   H(+) + FADH2 + trans-hex-2-enoyl-CoA <=> H(+) + hexanoyl-CoA + FAD  (intracellular)
   Genes: Celf_3192
   KEGG R04751

7. Octanoyl-CoA:oxygen 2-oxidoreductase (MNXR54962_i), EC 1.3.3.6, 1.3.8.7, 1.3.8.8, 1.3.99.-, 1.3.99.13, 1.3.99.3
   H(+) + octanoyl-CoA(4-) + FAD <=> H(+) + FADH2 + trans-oct-2-enoyl-CoA  (intracellular)
   Genes: Celf_3192
   KEGG R03777

8. Decanoyl-CoA:(acceptor) 2,3-oxidoreductase (MNXR54963_i), EC 1.3.3.6, 1.3.8.7, 1.3.8.8, 1.3.99.-, 1.3.99.13, 1.3.99.3
   H(+) + FADH2 + trans-dec-2-enoyl-CoA <=> H(+) + decanoyl-CoA + FAD  (intracellular)
   Genes: Celf_3192
   KEGG R04754

9. Lauroyl-CoA:(acceptor) 2,3-oxidoreductase (MNXR54964_i), EC 1.3.3.6, 1.3.8.7, 1.3.8.8, 1.3.99.-, 1.3.99.13, 1.3.99.3
   H(+) + lauroyl-CoA(4-) + FAD <=> H(+) + FADH2 + trans-dodec-2-enoyl-CoA(4-)  (intracellular)
   Genes: Celf_3192
   KEGG R03857

10. Tetradecanoyl-CoA:(acceptor) 2,3-oxidoreductase (MNXR54965_i), EC 1.3.3.6, 1.3.8.7, 1.3.8.8, 1.3.8.9, 1.3.99.-, 1.3.99.13, 1.3.99.3
   H(+) + myristoyl-CoA(4-) + FAD <=> H(+) + FADH2 + trans-tetradec-2-enoyl-CoA  (intracellular)
   Genes: Celf_3192
   KEGG R03990

11. Palmitoyl-CoA:oxygen 2-oxidoreductase (MNXR54966_i), EC 1.3.3.6, 1.3.8.7, 1.3.8.8, 1.3.8.9, 1.3.99.-, 1.3.99.13, 1.3.99.3
   H(+) + palmitoyl-CoA + FAD <=> H(+) + FADH2 + (E)-hexadec-2-enoyl-CoA  (intracellular)
   Genes: Celf_3192
   KEGG R01279

12. (S)-Hydroxydecanoyl-CoA hydro-lyase (MNXR1868_i), EC 4.2.1.17, 4.2.1.74
   H2O + trans-dec-2-enoyl-CoA <=> (S)-3-hydroxydecanoyl-CoA  (intracellular)
   KEGG R04744

13. (S)-3-Hydroxybutanoyl-CoA hydro-lyase (MNXR1863_i), EC 4.2.1.-, 4.2.1.116, 4.2.1.17, 4.2.1.55
   H2O + crotonoyl-CoA(4-) <=> (S)-3-hydroxybutanoyl-CoA(4-)  (intracellular)
   Genes: MetaCyc_GJFK_2154_MONOMER
   KEGG R03026

14. primary_alcohol:NAD+ oxidoreductase (MNXR5765_i), EC 1.1.1.1, 1.1.1.71
   H(+) + NADH(2-) + aldehyde <=> NAD(+) + a primary alcohol  (intracellular)
   Genes: Celf_2832 or MetaCyc_GJFK_3029_MONOMER or MetaCyc_GJFK_3353_MONOMER
   KEGG R00623, R07326

15. Aldehyde:NAD+ oxidoreductase (MNXR5569_i), EC 1.2.1.3, 1.2.1.5
   H2O + aldehyde + NAD(+) <=> 2 H(+) + NADH(2-) + fatty acid anion  (intracellular)
   Genes: MetaCyc_GJFK_287_MONOMER or MetaCyc_GJFK_1094_MONOMER or MetaCyc_GJFK_1297_MONOMER or MetaCyc_GJFK_1565_MONOMER or MetaCyc_GJFK_2101_MONOMER
   KEGG R00538, R00631

Genes: Celf_2566, Celf_2629, Celf_3001, Celf_3194, Celf_2832, MetaCyc_GJFK_3029_MONOMER, MetaCyc_GJFK_3353_MONOMER, Celf_2630, Celf_1439, Celf_2175, Celf_2635, Celf_2960, Celf_3192, MetaCyc_GJFK_2154_MONOMER, MetaCyc_GJFK_287_MONOMER, MetaCyc_GJFK_1094_MONOMER, MetaCyc_GJFK_1297_MONOMER, MetaCyc_GJFK_1565_MONOMER, MetaCyc_GJFK_2101_MONOMER